A KEGG organism pathway
Organism: Rickettsia prowazekii BuV67-CWPP (Prokaryotes > Bacteria > Alphaproteobacteria > Rickettsia)
Derived from the reference map by orthology, which does not show that the pathway is active here.

Reactions:
- trans-Hexadec-2-enoyl-CoA <=> (S)-3-Hydroxyhexadecanoyl-CoA. (S)-3-Hydroxyhexadecanoyl-CoA <=> trans-Hexadec-2-enoyl-CoA + H2O (R04738, EC 4.2.1.17). Catalysed by 3-hydroxyacyl-CoA dehydrogenase / enoyl-CoA hydratase / 3-hydroxybutyryl-CoA epimerase: MA1_02675.
- (S)-3-Hydroxyhexadecanoyl-CoA <=> 3-Oxopalmitoyl-CoA. (S)-3-Hydroxyhexadecanoyl-CoA + NAD+ <=> 3-Oxopalmitoyl-CoA + NADH + H+ (R04737, EC 1.1.1.35). Catalysed by 3-hydroxyacyl-CoA dehydrogenase / enoyl-CoA hydratase / 3-hydroxybutyryl-CoA epimerase: MA1_02675.
- trans-Tetradec-2-enoyl-CoA <=> (S)-3-Hydroxytetradecanoyl-CoA. (S)-3-Hydroxytetradecanoyl-CoA <=> trans-Tetradec-2-enoyl-CoA + H2O (R04740, EC 4.2.1.17). Catalysed by 3-hydroxyacyl-CoA dehydrogenase / enoyl-CoA hydratase / 3-hydroxybutyryl-CoA epimerase: MA1_02675.
- (S)-3-Hydroxytetradecanoyl-CoA <=> 3-Oxotetradecanoyl-CoA. (S)-3-Hydroxytetradecanoyl-CoA + NAD+ <=> 3-Oxotetradecanoyl-CoA + NADH (R04739, EC 1.1.1.35). Catalysed by 3-hydroxyacyl-CoA dehydrogenase / enoyl-CoA hydratase / 3-hydroxybutyryl-CoA epimerase: MA1_02675.
- 2-trans-Dodecenoyl-CoA <=> (S)-3-Hydroxydodecanoyl-CoA. (S)-3-Hydroxydodecanoyl-CoA <=> 2-trans-Dodecenoyl-CoA + H2O (R04170, EC 4.2.1.17). Catalysed by 3-hydroxyacyl-CoA dehydrogenase / enoyl-CoA hydratase / 3-hydroxybutyryl-CoA epimerase: MA1_02675.
- (S)-3-Hydroxydodecanoyl-CoA <=> 3-Oxododecanoyl-CoA. (S)-3-Hydroxydodecanoyl-CoA + NAD+ <=> 3-Oxododecanoyl-CoA + NADH + H+ (R04741, EC 1.1.1.35). Catalysed by 3-hydroxyacyl-CoA dehydrogenase / enoyl-CoA hydratase / 3-hydroxybutyryl-CoA epimerase: MA1_02675.
- trans-Dec-2-enoyl-CoA <=> (S)-Hydroxydecanoyl-CoA. (S)-Hydroxydecanoyl-CoA <=> trans-Dec-2-enoyl-CoA + H2O (R04744, EC 4.2.1.17). Catalysed by 3-hydroxyacyl-CoA dehydrogenase / enoyl-CoA hydratase / 3-hydroxybutyryl-CoA epimerase: MA1_02675.
- trans-Oct-2-enoyl-CoA <=> (S)-3-Hydroxyoctanoyl-CoA. (S)-3-Hydroxyoctanoyl-CoA <=> trans-Oct-2-enoyl-CoA + H2O (R04746, EC 4.2.1.17). Catalysed by 3-hydroxyacyl-CoA dehydrogenase / enoyl-CoA hydratase / 3-hydroxybutyryl-CoA epimerase: MA1_02675.
- (S)-3-Hydroxyoctanoyl-CoA <=> 3-Oxooctanoyl-CoA. (S)-3-Hydroxyoctanoyl-CoA + NAD+ <=> 3-Oxooctanoyl-CoA + NADH + H+ (R04745, EC 1.1.1.35). Catalysed by 3-hydroxyacyl-CoA dehydrogenase / enoyl-CoA hydratase / 3-hydroxybutyryl-CoA epimerase: MA1_02675.
- trans-Hex-2-enoyl-CoA <=> (S)-Hydroxyhexanoyl-CoA. (S)-Hydroxyhexanoyl-CoA <=> trans-Hex-2-enoyl-CoA + H2O (R04749, EC 4.2.1.17). Catalysed by 3-hydroxyacyl-CoA dehydrogenase / enoyl-CoA hydratase / 3-hydroxybutyryl-CoA epimerase: MA1_02675.
- (S)-Hydroxyhexanoyl-CoA <=> 3-Oxohexanoyl-CoA. (S)-Hydroxyhexanoyl-CoA + NAD+ <=> 3-Oxohexanoyl-CoA + NADH + H+ (R04748, EC 1.1.1.35). Catalysed by 3-hydroxyacyl-CoA dehydrogenase / enoyl-CoA hydratase / 3-hydroxybutyryl-CoA epimerase: MA1_02675.
- 3-Oxohexanoyl-CoA <=> Butanoyl-CoA + Acetyl-CoA. Acetyl-CoA + Butanoyl-CoA <=> CoA + 3-Oxohexanoyl-CoA (R01177, EC 2.3.1.9). Catalysed by acetyl-CoA C-acetyltransferase: MA1_03555.
- Crotonoyl-CoA <=> (S)-3-Hydroxybutanoyl-CoA. (S)-3-Hydroxybutanoyl-CoA <=> Crotonoyl-CoA + H2O (R03026, EC 4.2.1.17). Catalysed by 3-hydroxyacyl-CoA dehydrogenase / enoyl-CoA hydratase / 3-hydroxybutyryl-CoA epimerase: MA1_02675.
- (S)-3-Hydroxybutanoyl-CoA <=> Acetoacetyl-CoA. (S)-3-Hydroxybutanoyl-CoA + NAD+ <=> Acetoacetyl-CoA + NADH + H+ (R01975, EC 1.1.1.35). Catalysed by 3-hydroxyacyl-CoA dehydrogenase / enoyl-CoA hydratase / 3-hydroxybutyryl-CoA epimerase: MA1_02675.
- Acetoacetyl-CoA <=> Acetyl-CoA. 2 Acetyl-CoA <=> CoA + Acetoacetyl-CoA (R00238, EC 2.3.1.9). Catalysed by acetyl-CoA C-acetyltransferase: MA1_03555.
- (S)-3-Hydroxybutanoyl-CoA <=> (R)-3-Hydroxybutanoyl-CoA (R03276, EC 5.1.2.3). Catalysed by 3-hydroxyacyl-CoA dehydrogenase / enoyl-CoA hydratase / 3-hydroxybutyryl-CoA epimerase: MA1_02675.
- Acyl-carrier protein + Long-chain fatty acid <=> Long-chain acyl-[acyl-carrier protein]. ATP + Long-chain fatty acid + Acyl-carrier protein <=> AMP + Diphosphate + Long-chain acyl-[acyl-carrier protein] (R01406, EC 6.2.1.20). Catalysed by acyl-[acyl-carrier-protein]-phospholipid O-acyltransferase / long-chain-fatty-acid--[acyl-carrier-protein] ligase: MA1_02975.

This pathway is Fatty acid degradation - Rickettsia prowazekii BuV67-CWPP.
KEGG pathway rpo00071
Class: Metabolism > Lipid metabolism
